EMBL GEMs Comamonas terrigena NBRC 13299: Glycerophospholipid metabolism (part 2 of 2)
Organism: Comamonas terrigena NBRC 13299
169 reactions and 18 genes.
The model file names no subsystems; reactions are grouped by the subsystem or pathway that their identifiers have in BiGG, VMH, KEGG or MetaCyc, so a group may be only a fragment of its pathway.

- 2-Acyl-sn-glycero-3-phosphoglycerol (n-C16:1) + ATP + Hexadecenoate (n-C16:1) -> AMP + Phosphatidylglycerol (dihexadec-9-enoyl, n-C16:1) + Diphosphate in the cytosol. 2-acyl-glycerophospho-glycerol acyltransferase (n-C16:1), encoded by CT3_RS01865.
- 2-octadecanoyl-sn-glycerol 3-phosphate + H2O -> Glycerol 3-phosphate + 2 H+ + Octadecanoate (n-C18:0) in the cytosol. Lysophospholipase L2 (2-acylglycerophosphotidate, n-C18:0) (EC 3.1.1.5), no gene assigned.
- 2-Acyl-sn-glycero-3-phosphoethanolamine (n-C18:0) + ATP + Octadecanoate (n-C18:0) -> AMP + Phosphatidylethanolamine (dioctadecanoyl, n-C18:0) + Diphosphate in the cytosol. 2-acyl-glycerophospho-ethanolamine acyltransferase (n-C18:0) (EC 2.3.1.40), encoded by CT3_RS01865.
- 2-Acyl-sn-glycero-3-phosphoglycerol (n-C18:0) + ATP + Octadecanoate (n-C18:0) -> AMP + Phosphatidylglycerol (dioctadecanoyl, n-C18:0) + Diphosphate in the cytosol. 2-acyl-glycerophospho-glycerol acyltransferase (n-C18:0), encoded by CT3_RS01865.
- 2-octadec-11-enoyl-sn-glycerol 3-phosphate + H2O -> Glycerol 3-phosphate + 2 H+ + Octadecenoate (n-C18:1) in the cytosol. Lysophospholipase L2 (2-acylglycerophosphotidate, n-C18:1), no gene assigned.
- 2-Acyl-sn-glycero-3-phosphoethanolamine (n-C18:1) + ATP + Octadecenoate (n-C18:1) -> AMP + Phosphatidylethanolamine (dioctadec-11-enoyl, n-C18:1) + Diphosphate in the cytosol. 2-acyl-glycerophospho-ethanolamine acyltransferase (n-C18:1), encoded by CT3_RS01865.
- 2-Acyl-sn-glycero-3-phosphoglycerol (n-C18:1) + ATP + Octadecenoate (n-C18:1) -> AMP + Phosphatidylglycerol (dioctadec-11-enoyl, n-C18:1) + Diphosphate in the cytosol. 2-acyl-glycerophospho-glycerol acyltransferase (n-C18:1), encoded by CT3_RS01865.
- 2-Acyl-sn-glycero-3-phosphoethanolamine (n-C16:0) + H2O -> Sn-Glycero-3-phosphoethanolamine + H+ + Hexadecanoate (n-C16:0) in the cytosol. Lysophospholipase L2 (2-acylglycerophosphoethanolamine, n-C16:0) (EC 3.1.1.5), encoded by CT3_RS20970.
- Sn-Glycero-3-phosphoethanolamine + H2O -> Ethanolamine + Glycerol 3-phosphate + H+ in the cytosol. Glycerophosphodiester phosphodiesterase (Glycerophosphoethanolamine) (EC 3.1.4.46), encoded by CT3_RS20985 or ugpQ.
- 2-Acyl-sn-glycero-3-phosphoethanolamine (n-C18:0) + H2O -> Sn-Glycero-3-phosphoethanolamine + H+ + Octadecanoate (n-C18:0) in the cytosol. Lysophospholipase L2 (2-acylglycerophosphoethanolamine, n-C18:0) (EC 3.1.1.5), encoded by CT3_RS20970.
- H2O + Phosphatidylglycerophosphate (didodecanoyl, n-C12:0) -> Phosphatidylglycerol (didodecanoyl, n-C12:0) + Phosphate in the periplasm. Phosphatidylglycerol phosphate phosphatase (periplasm, n-C14:0) (EC 3.1.3.27), encoded by WP_083520647.1.
- H2O + Phosphatidylglycerol (didodecanoyl, n-C12:0) -> 2-Acyl-sn-glycero-3-phosphoglycerol (n-C12:0) + Dodecanoate (n-C12:0) + H+ in the periplasm. Phospholipase A1 (phosphatidylglycerol, n-C12:0) (periplasm), encoded by CT3_RS01905.
- H2O + Phosphatidylglycerol (didodecanoyl, n-C12:0) -> 1-Acyl-sn-glycero-3-phosphoglycerol (n-C12:0) + Dodecanoate (n-C12:0) + H+ in the periplasm. Phospholipase A2 (phosphatidylglycerol, n-C12:0) (periplasm), encoded by CT3_RS01905.
- 1-Acyl-sn-glycero-3-phosphoglycerol (n-C12:0) + H2O -> Dodecanoate (n-C12:0) + Glycerophosphoglycerol + H+ in the periplasm. Lysophospholipase L1 (2-acylglycerophosphoglycerol, n-C12:0) (periplasm), encoded by CT3_RS11195.
- H2O + Phosphatidylglycerophosphate (ditetradecanoyl, n-C14:0) -> Phosphatidylglycerol (ditetradecanoyl, n-C14:0) + Phosphate in the periplasm. Phosphatidylglycerol phosphate phosphatase (periplasm, n-C14:0), encoded by WP_083520647.1.
- H2O + Phosphatidylglycerol (ditetradecanoyl, n-C14:0) -> 2-Acyl-sn-glycero-3-phosphoglycerol (n-C14:0) + H+ + Tetradecanoate (n-C14:0) in the periplasm. Phospholipase A1 (phosphatidylglycerol, n-C14:0) (periplasm), encoded by CT3_RS01905.
- H2O + Phosphatidylglycerol (ditetradecanoyl, n-C14:0) -> 1-Acyl-sn-glycero-3-phosphoglycerol (n-C14:0) + H+ + Tetradecanoate (n-C14:0) in the periplasm. Phospholipase A2 (phosphatidylglycerol, n-C14:0) (periplasm), encoded by CT3_RS01905.
- 1-Acyl-sn-glycero-3-phosphoglycerol (n-C14:0) + H2O -> Glycerophosphoglycerol + H+ + Tetradecanoate (n-C14:0) in the periplasm. Lysophospholipase L1 (2-acylglycerophosphoglycerol, n-C14:0) (periplasm), encoded by CT3_RS11195.
- H2O + Phosphatidylglycerophosphate (ditetradec-7-enoyl, n-C14:1) -> Phosphatidylglycerol (ditetradec-7-enoyl, n-C14:1) + Phosphate in the periplasm. Phosphatidylglycerol phosphate phosphatase (periplasm, n-C14:1), encoded by WP_083520647.1.
- H2O + Phosphatidylglycerol (ditetradec-7-enoyl, n-C14:1) -> 2-Acyl-sn-glycero-3-phosphoglycerol (n-C14:1) + H+ + Tetradecenoate (n-C14:1) in the periplasm. Phospholipase A1 (phosphatidylglycerol, n-C14:1) (periplasm), encoded by CT3_RS01905.
- H2O + Phosphatidylglycerol (ditetradec-7-enoyl, n-C14:1) -> 1-Acyl-sn-glycero-3-phosphoglycerol (n-C14:1) + H+ + Tetradecenoate (n-C14:1) in the periplasm. Phospholipase A2 (phosphatidylglycerol, n-C14:1) (periplasm), encoded by CT3_RS01905.
- 1-Acyl-sn-glycero-3-phosphoglycerol (n-C14:1) + H2O -> Glycerophosphoglycerol + H+ + Tetradecenoate (n-C14:1) in the periplasm. Lysophospholipase L1 (2-acylglycerophosphoglycerol, n-C14:1) (periplasm), encoded by CT3_RS11195.
- H2O + Phosphatidylglycerophosphate (dihexadecanoyl, n-C16:0) -> Phosphatidylglycerol (dihexadecanoyl, n-C16:0) + Phosphate in the periplasm. Phosphatidylglycerol phosphate phosphatase (periplasm, n-C16:0) (EC 3.1.3.27), encoded by WP_083520647.1.
- H2O + Phosphatidylglycerol (dihexadecanoyl, n-C16:0) -> 2-Acyl-sn-glycero-3-phosphoglycerol (n-C16:0) + H+ + Hexadecanoate (n-C16:0) in the periplasm. Phospholipase A1 (phosphatidylglycerol, n-C16:0) (periplasm), encoded by CT3_RS01905.
- H2O + Phosphatidylglycerol (dihexadecanoyl, n-C16:0) -> 1-Acyl-sn-glycero-3-phosphoglycerol (n-C16:0) + H+ + Hexadecanoate (n-C16:0) in the periplasm. Phospholipase A2 (phosphatidylglycerol, n-C16:0) (periplasm), encoded by CT3_RS01905.
- 1-Acyl-sn-glycero-3-phosphoglycerol (n-C16:0) + H2O -> Glycerophosphoglycerol + H+ + Hexadecanoate (n-C16:0) in the periplasm. Lysophospholipase L1 (2-acylglycerophosphoglycerol, n-C16:0) (periplasm), encoded by CT3_RS11195.
- H2O + Phosphatidylglycerophosphate (dihexadec-9-enoyl, n-C16:1) -> Phosphatidylglycerol (dihexadec-9-enoyl, n-C16:1) + Phosphate in the periplasm. Phosphatidylglycerol phosphate phosphatase (periplasm, n-C16:1) (EC 3.1.3.27), encoded by WP_083520647.1.
- H2O + Phosphatidylglycerol (dihexadec-9-enoyl, n-C16:1) -> 2-Acyl-sn-glycero-3-phosphoglycerol (n-C16:1) + H+ + Hexadecenoate (n-C16:1) in the periplasm. Phospholipase A1 (phosphatidylglycerol, n-C16:1) (periplasm), encoded by CT3_RS01905.
- H2O + Phosphatidylglycerol (dihexadec-9-enoyl, n-C16:1) -> 1-Acyl-sn-glycero-3-phosphoglycerol (n-C16:1) + H+ + Hexadecenoate (n-C16:1) in the periplasm. Phospholipase A2 (phosphatidylglycerol, n-C16:1) (periplasm), encoded by CT3_RS01905.
- 1-Acyl-sn-glycero-3-phosphoglycerol (n-C16:1) + H2O -> Glycerophosphoglycerol + H+ + Hexadecenoate (n-C16:1) in the periplasm. Lysophospholipase L1 (2-acylglycerophosphoglycerol, n-C16:1) (periplasm), encoded by CT3_RS11195.
- H2O + Phosphatidylglycerophosphate (dioctadecanoyl, n-C18:0) -> Phosphatidylglycerol (dioctadecanoyl, n-C18:0) + Phosphate in the periplasm. Phosphatidylglycerol phosphate phosphatase (periplasm, n-C18:0) (EC 3.1.3.27), encoded by WP_083520647.1.
- H2O + Phosphatidylglycerol (dioctadecanoyl, n-C18:0) -> 2-Acyl-sn-glycero-3-phosphoglycerol (n-C18:0) + H+ + Octadecanoate (n-C18:0) in the periplasm. Phospholipase A1 (phosphatidylglycerol, n-C18:0) (periplasm), encoded by CT3_RS01905.
- H2O + Phosphatidylglycerol (dioctadecanoyl, n-C18:0) -> 1-Acyl-sn-glycero-3-phosphoglycerol (n-C18:0) + H+ + Octadecanoate (n-C18:0) in the periplasm. Phospholipase A2 (phosphatidylglycerol, n-C18:0) (periplasm), encoded by CT3_RS01905.
- 1-Acyl-sn-glycero-3-phosphoglycerol (n-C18:0) + H2O -> Glycerophosphoglycerol + H+ + Octadecanoate (n-C18:0) in the periplasm. Lysophospholipase L1 (2-acylglycerophosphoglycerol, n-C18:0) (periplasm), encoded by CT3_RS11195.
- H2O + Phosphatidylglycerophosphate (dioctadec-11-enoyl, n-C18:1) -> Phosphatidylglycerol (dioctadec-11-enoyl, n-C18:1) + Phosphate in the periplasm. Phosphatidylglycerol phosphate phosphatase (periplasm, n-C18:1) (EC 3.1.3.27), encoded by WP_083520647.1.
- H2O + Phosphatidylglycerol (dioctadec-11-enoyl, n-C18:1) -> 2-Acyl-sn-glycero-3-phosphoglycerol (n-C18:1) + H+ + Octadecenoate (n-C18:1) in the periplasm. Phospholipase A1 (phosphatidylglycerol, n-C18:1) (periplasm), encoded by CT3_RS01905.
- H2O + Phosphatidylglycerol (dioctadec-11-enoyl, n-C18:1) -> 1-Acyl-sn-glycero-3-phosphoglycerol (n-C18:1) + H+ + Octadecenoate (n-C18:1) in the periplasm. Phospholipase A2 (phosphatidylglycerol, n-C18:1) (periplasm), encoded by CT3_RS01905.
- 1-Acyl-sn-glycero-3-phosphoglycerol (n-C18:1) + H2O -> Glycerophosphoglycerol + H+ + Octadecenoate (n-C18:1) in the periplasm. Lysophospholipase L1 (2-acylglycerophosphoglycerol, n-C18:1) (periplasm), encoded by CT3_RS11195.
- H2O + 1,2-didodecanoyl-sn-glycerol 3-phosphate -> 2-dodecanoyl-sn-glycerol 3-phosphate + Dodecanoate (n-C12:0) in the periplasm. Phospholipase A1 (phosphatidate, n-C12:0) (periplasm) (EC 3.1.1.32), encoded by CT3_RS01905.
- H2O + 1,2-ditetradecanoyl-sn-glycerol 3-phosphate -> 2-tetradecanoyl-sn-glycerol 3-phosphate + Tetradecanoate (n-C14:0) in the periplasm. Phospholipase A1 (phosphatidate, n-C14:0) (periplasm) (EC 3.1.1.32), encoded by CT3_RS01905.
- H2O + 1,2-ditetradec-7-enoyl-sn-glycerol 3-phosphate -> 2-tetradec-7-enoyl-sn-glycerol 3-phosphate + Tetradecenoate (n-C14:1) in the periplasm. Phospholipase A1 (phosphatidate, n-C14:1) (periplasm) (EC 3.1.1.32), encoded by CT3_RS01905.
- H2O + 1,2-dihexadecanoyl-sn-glycerol 3-phosphate -> 2-hexadecanoyl-sn-glycerol 3-phosphate + Hexadecanoate (n-C16:0) in the periplasm. Phospholipase A1 (phosphatidate, n-C16:0) (periplasm) (EC 3.1.1.32), encoded by CT3_RS01905.
- H2O + 1,2-dihexadec-9-enoyl-sn-glycerol 3-phosphate -> 2-hexadec-9-enoyl-sn-glycerol 3-phosphate + Hexadecenoate (n-C16:1) in the periplasm. Phospholipase A1 (phosphatidate, n-C16:1) (periplasm), encoded by CT3_RS01905.
- H2O + 1,2-dioctadecanoyl-sn-glycerol 3-phosphate -> 2-octadecanoyl-sn-glycerol 3-phosphate + Octadecanoate (n-C18:0) in the periplasm. Phospholipase A1 (phosphatidate, n-C18:0) (periplasm) (EC 3.1.1.32), encoded by CT3_RS01905.
- H2O + 1,2-dioctadec-11-enoyl-sn-glycerol 3-phosphate -> 2-octadec-11-enoyl-sn-glycerol 3-phosphate + Octadecenoate (n-C18:1) in the periplasm. Phospholipase A1 (phosphatidate, n-C18:1) (periplasm), encoded by CT3_RS01905.
- H2O + Phosphatidylethanolamine (didodecanoyl, n-C12:0) -> 2-Acyl-sn-glycero-3-phosphoethanolamine (n-C12:0) + Dodecanoate (n-C12:0) + H+ in the periplasm. Phospholipase A1 (phosphatidylethanolamine, n-C12:0) (periplasm), encoded by CT3_RS01905.
- H2O + Phosphatidylethanolamine (ditetradecanoyl, n-C14:0) -> 2-Acyl-sn-glycero-3-phosphoethanolamine (n-C14:0) + H+ + Tetradecanoate (n-C14:0) in the periplasm. Phospholipase A1 (phosphatidylethanolamine, n-C14:0) (periplasm), encoded by CT3_RS01905.
- H2O + Phosphatidylethanolamine (ditetradec-7-enoyl, n-C14:1) -> 2-Acyl-sn-glycero-3-phosphoethanolamine (n-C14:1) + H+ + Tetradecenoate (n-C14:1) in the periplasm. Phospholipase A1 (phosphatidylethanolamine, n-C14:1) (periplasm), encoded by CT3_RS01905.
- H2O + Phosphatidylethanolamine (dihexadecanoyl, n-C16:0) -> 2-Acyl-sn-glycero-3-phosphoethanolamine (n-C16:0) + H+ + Hexadecanoate (n-C16:0) in the periplasm. Phospholipase A1 (phosphatidylethanolamine, n-C16:0) (periplasm) (EC 3.1.1.32), encoded by CT3_RS01905.
- H2O + Phosphatidylethanolamine (dihexadec-9enoyl, n-C16:1) -> 2-Acyl-sn-glycero-3-phosphoethanolamine (n-C16:1) + H+ + Hexadecenoate (n-C16:1) in the periplasm. Phospholipase A1 (phosphatidylethanolamine, n-C16:1) (periplasm), encoded by CT3_RS01905.
- H2O + Phosphatidylethanolamine (dioctadecanoyl, n-C18:0) -> 2-Acyl-sn-glycero-3-phosphoethanolamine (n-C18:0) + H+ + Octadecanoate (n-C18:0) in the periplasm. Phospholipase A1 (phosphatidylethanolamine, n-C18:0) (periplasm) (EC 3.1.1.32), encoded by CT3_RS01905.
- H2O + Phosphatidylethanolamine (dioctadec-11-enoyl, n-C18:1) -> 2-Acyl-sn-glycero-3-phosphoethanolamine (n-C18:1) + H+ + Octadecenoate (n-C18:1) in the periplasm. Phospholipase A1 (phosphatidylethanolamine, n-C18:1) (periplasm), encoded by CT3_RS01905.
- H2O + 1,2-didodecanoyl-sn-glycerol 3-phosphate -> 1-dodecanoyl-sn-glycerol 3-phosphate + Dodecanoate (n-C12:0) + H+ in the periplasm. Phospholipase A2 (phosphatidate, n-C12:0) (periplasm) (EC 3.1.1.4), encoded by CT3_RS01905.
- 1-dodecanoyl-sn-glycerol 3-phosphate + H2O -> Dodecanoate (n-C12:0) + Glycerol 3-phosphate + H+ in the periplasm. Lysophospholipase L1 (2-acylglycerophosphotidate, n-C12:0) (periplasm) (EC 3.1.1.5), encoded by CT3_RS11195.
- H2O + 1,2-ditetradecanoyl-sn-glycerol 3-phosphate -> 1-tetradecanoyl-sn-glycerol 3-phosphate + H+ + Tetradecanoate (n-C14:0) in the periplasm. Phospholipase A2 (phosphatidate, n-C14:0) (periplasm) (EC 3.1.1.4), encoded by CT3_RS01905.
- 1-tetradecanoyl-sn-glycerol 3-phosphate + H2O -> Glycerol 3-phosphate + H+ + Tetradecanoate (n-C14:0) in the periplasm. Lysophospholipase L1 (2-acylglycerophosphotidate, n-C14:0) (periplasm) (EC 3.1.1.5), encoded by CT3_RS11195.
- H2O + 1,2-ditetradec-7-enoyl-sn-glycerol 3-phosphate -> 1-tetradec-7-enoyl-sn-glycerol 3-phosphate + H+ + Tetradecenoate (n-C14:1) in the periplasm. Phospholipase A2 (phosphatidate, n-C14:1) (periplasm) (EC 3.1.1.4), encoded by CT3_RS01905.
- 1-tetradec-7-enoyl-sn-glycerol 3-phosphate + H2O -> Glycerol 3-phosphate + H+ + Tetradecenoate (n-C14:1) in the periplasm. Lysophospholipase L1 (2-acylglycerophosphotidate, n-C14:1) (periplasm) (EC 3.1.1.5), encoded by CT3_RS11195.
- H2O + 1,2-dihexadecanoyl-sn-glycerol 3-phosphate -> 1-hexadecanoyl-sn-glycerol 3-phosphate + H+ + Hexadecanoate (n-C16:0) in the periplasm. Phospholipase A2 (phosphatidate, n-C16:0) (periplasm) (EC 3.1.1.4), encoded by CT3_RS01905.
- 1-hexadecanoyl-sn-glycerol 3-phosphate + H2O -> Glycerol 3-phosphate + H+ + Hexadecanoate (n-C16:0) in the periplasm. Lysophospholipase L1 (2-acylglycerophosphotidate, n-C16:0) (periplasm) (EC 3.1.1.5), encoded by CT3_RS11195.
- H2O + 1,2-dihexadec-9-enoyl-sn-glycerol 3-phosphate -> 1-hexadec-9-enoyl-sn-glycerol 3-phosphate + H+ + Hexadecenoate (n-C16:1) in the periplasm. Phospholipase A2 (phosphatidate, n-C16:1) (periplasm), encoded by CT3_RS01905.
- 1-hexadec-9-enoyl-sn-glycerol 3-phosphate + H2O -> Glycerol 3-phosphate + H+ + Hexadecenoate (n-C16:1) in the periplasm. Lysophospholipase L1 (2-acylglycerophosphotidate, n-C16:1) (periplasm), encoded by CT3_RS11195.
- H2O + 1,2-dioctadecanoyl-sn-glycerol 3-phosphate -> 1-octadecanoyl-sn-glycerol 3-phosphate + H+ + Octadecanoate (n-C18:0) in the periplasm. Phospholipase A2 (phosphatidate, n-C18:0) (periplasm) (EC 3.1.1.4), encoded by CT3_RS01905.
- 1-octadecanoyl-sn-glycerol 3-phosphate + H2O -> Glycerol 3-phosphate + H+ + Octadecanoate (n-C18:0) in the periplasm. Lysophospholipase L1 (2-acylglycerophosphotidate, n-C18:0) (periplasm) (EC 3.1.1.5), encoded by CT3_RS11195.
- H2O + 1,2-dioctadec-11-enoyl-sn-glycerol 3-phosphate -> 1-octadec-11-enoyl-sn-glycerol 3-phosphate + H+ + Octadecenoate (n-C18:1) in the periplasm. Phospholipase A2 (phosphatidate, n-C18:1) (periplasm), encoded by CT3_RS01905.
- 1-octadec-11-enoyl-sn-glycerol 3-phosphate + H2O -> Glycerol 3-phosphate + H+ + Octadecenoate (n-C18:1) in the periplasm. Lysophospholipase L1 (2-acylglycerophosphotidate, n-C18:1) (periplasm), encoded by CT3_RS11195.
- H2O + Phosphatidylethanolamine (didodecanoyl, n-C12:0) -> 1-Acyl-sn-glycero-3-phosphoethanolamine (n-C12:0) + Dodecanoate (n-C12:0) + H+ in the periplasm. Phospholipase A2 (phosphatidylethanolamine, n-C12:0) (periplasm), encoded by CT3_RS01905.
- 1-Acyl-sn-glycero-3-phosphoethanolamine (n-C12:0) + H2O -> Dodecanoate (n-C12:0) + Sn-Glycero-3-phosphoethanolamine + H+ in the periplasm. Lysophospholipase L1 (2-acylglycerophosphoethanolamine, n-C12:0) (periplasm), encoded by CT3_RS11195.
- H2O + Phosphatidylethanolamine (ditetradecanoyl, n-C14:0) -> 1-Acyl-sn-glycero-3-phosphoethanolamine (n-C14:0) + H+ + Tetradecanoate (n-C14:0) in the periplasm. Phospholipase A2 (phosphatidylethanolamine, n-C14:0) (periplasm), encoded by CT3_RS01905.
- 1-Acyl-sn-glycero-3-phosphoethanolamine (n-C14:0) + H2O -> Sn-Glycero-3-phosphoethanolamine + H+ + Tetradecanoate (n-C14:0) in the periplasm. Lysophospholipase L1 (2-acylglycerophosphoethanolamine, n-C14:0) (periplasm), encoded by CT3_RS11195.
- H2O + Phosphatidylethanolamine (ditetradec-7-enoyl, n-C14:1) -> 1-Acyl-sn-glycero-3-phosphoethanolamine (n-C14:1) + H+ + Tetradecenoate (n-C14:1) in the periplasm. Phospholipase A2 (phosphatidylethanolamine, n-C14:1) (periplasm), encoded by CT3_RS01905.
- 1-Acyl-sn-glycero-3-phosphoethanolamine (n-C14:1) + H2O -> Sn-Glycero-3-phosphoethanolamine + H+ + Tetradecenoate (n-C14:1) in the periplasm. Lysophospholipase L1 (2-acylglycerophosphoethanolamine, n-C14:1) (periplasm), encoded by CT3_RS11195.
- H2O + Phosphatidylethanolamine (dihexadecanoyl, n-C16:0) -> 1-Acyl-sn-glycero-3-phosphoethanolamine (n-C16:0) + H+ + Hexadecanoate (n-C16:0) in the periplasm. Phospholipase A2 (phosphatidylethanolamine, n-C16:0) (periplasm), encoded by CT3_RS01905.
- 1-Acyl-sn-glycero-3-phosphoethanolamine (n-C16:0) + H2O -> Sn-Glycero-3-phosphoethanolamine + H+ + Hexadecanoate (n-C16:0) in the periplasm. Lysophospholipase L1 (2-acylglycerophosphoethanolamine, n-C16:0) (periplasm), encoded by CT3_RS11195.
- H2O + Phosphatidylethanolamine (dihexadec-9enoyl, n-C16:1) -> 1-Acyl-sn-glycero-3-phosphoethanolamine (n-C16:1) + H+ + Hexadecenoate (n-C16:1) in the periplasm. Phospholipase A2 (phosphatidylethanolamine, n-C16:1) (periplasm), encoded by CT3_RS01905.
- 1-Acyl-sn-glycero-3-phosphoethanolamine (n-C16:1) + H2O -> Sn-Glycero-3-phosphoethanolamine + H+ + Hexadecenoate (n-C16:1) in the periplasm. Lysophospholipase L1 (2-acylglycerophosphoethanolamine, n-C16:1) (periplasm), encoded by CT3_RS11195.
- H2O + Phosphatidylethanolamine (dioctadecanoyl, n-C18:0) -> 1-Acyl-sn-glycero-3-phosphoethanolamine (n-C18:0) + H+ + Octadecanoate (n-C18:0) in the periplasm. Phospholipase A2 (phosphatidylethanolamine, n-C18:0) (periplasm), encoded by CT3_RS01905.
- 1-Acyl-sn-glycero-3-phosphoethanolamine (n-C18:0) + H2O -> Sn-Glycero-3-phosphoethanolamine + H+ + Octadecanoate (n-C18:0) in the periplasm. Lysophospholipase L1 (2-acylglycerophosphoethanolamine, n-C18:0) (periplasm), encoded by CT3_RS11195.
- H2O + Phosphatidylethanolamine (dioctadec-11-enoyl, n-C18:1) -> 1-Acyl-sn-glycero-3-phosphoethanolamine (n-C18:1) + H+ + Octadecenoate (n-C18:1) in the periplasm. Phospholipase A2 (phosphatidylethanolamine, n-C18:1) (periplasm), encoded by CT3_RS01905.
- 1-Acyl-sn-glycero-3-phosphoethanolamine (n-C18:1) + H2O -> Sn-Glycero-3-phosphoethanolamine + H+ + Octadecenoate (n-C18:1) in the periplasm. Lysophospholipase L1 (2-acylglycerophosphoethanolamine, n-C18:1) (periplasm), encoded by CT3_RS11195.